AGORA2 Salmonella enterica subsp enterica serovar Typhimurium str 14028S: Arginine and proline metabolism
Organism: Salmonella enterica subsp enterica serovar Typhimurium str 14028S
46 reactions and 71 genes.

1. 1-Pyrroline-4-hydroxy-2-carboxylate aminohydrolase (decyclizing), EC 3.5.4.22
   1-Pyrroline-4-hydroxy-2-carboxylate + H2O + H+ <=> 2,5-Dioxopentanoate + Ammonium  (cytosol)
   Genes: STM14_RS02700

2. 5-deoxyadenosine nuclosidase
   5-Deoxyadenosine + H2O => 5-deoxyribose + Adenine  (cytosol)

3. acetylornithine transaminase, EC 2.6.1.11
   N(2)-acetyl-L-ornithine + 2-Oxoglutarate <=> 2-acetamido-5-oxopentanoate + L-glutamate  (cytosol)
   Genes: 588858.6.4499_7.peg

4. glutamate 5-kinase, EC 2.7.2.11
   ATP + L-glutamate => ADP + L-Glutamate 5-phosphate  (cytosol)
   Genes: 588858.6.475.peg

5. Glutamate-5-semialdehyde dehydrogenase, reversible, EC 1.2.1.41
   L-Glutamate 5-phosphate + H+ + NADPH <=> L-Glutamate 5-semialdehyde + NADP+ + phosphate  (cytosol)
   Genes: STM14_RS02220

6. ornithine transacetylase, EC 2.3.1.35
   N(2)-acetyl-L-ornithine + L-glutamate <=> N-acetyl-L-glutamate(2-) + Ornithine  (cytosol)
   Genes: 588858.6.4498.peg

7. acetylglutamate kinase, EC 2.7.2.8
   N-acetyl-L-glutamate(2-) + ATP => N-acetyl-L-gamma-glutamyl phosphate(3-) + ADP  (cytosol)
   Genes: (STM14_RS21675 or WP_001068659.1) or (STM14_RS21675 or WP_001068659.1)

8. L-Arginine:glycine amidinotransferase
   4-Aminobutanoate + L-arginine <=> 4-Guanidinobutanoate + Ornithine  (cytosol)
   Genes: STM14_RS00600 or STM14_RS21615 or STM14_RS13600 or WP_000130175.1

9. 4-Guanidinobutanoate amidinohydrolase
   4-Guanidinobutanoate + H2O <=> 4-Aminobutanoate + Urea  (cytosol)
   Genes: WP_001180690.1 or STM14_RS17730

10. Adenosylmethionine Decarboxylase, EC 4.1.1.50
   S-Adenosyl-L-methionine + H+ => S-Adenosylmethioninamine + CO2  (cytosol)
   Genes: STM14_RS01410

11. allophanate hydrolase, EC 3.5.1.54
   Allophanate + H2O + 3 H+ => 2 CO2 + 2 Ammonium  (cytosol)
   Genes: STM14_RS04180 and STM14_RS04175

12. amidase, EC 3.5.1.4
   4-Guanidinobutanamide + H2O => 4-Guanidinobutanoate + Ammonium  (cytosol)
   Genes: STM14_RS03760 or STM14_RS02150

13. amidase, EC 3.5.1.4
   H2O + 2-Phenylacetamide => Ammonium + phenylacetate  (cytosol)
   Genes: STM14_RS03760 or STM14_RS02150

14. amidase, EC 3.5.1.4
   Acetamide + H2O => Acetate + Ammonium  (cytosol)
   Genes: STM14_RS02150 or STM14_RS03760

15. amidase, EC 3.5.1.4
   Acrylamide + H2O => acrylate + Ammonium  (cytosol)
   Genes: STM14_RS02150 or STM14_RS03760

16. Arginine deiminase, EC 3.5.3.6
   L-arginine + H2O => L-citrulline + Ammonium  (cytosol)
   Genes: (WP_000410846.1 or STM14_RS23410) or (WP_000410846.1 or STM14_RS23410)

17. arginine decarboxylase, EC 4.1.1.19
   L-arginine + H+ => agmatinium(2+) + CO2  (cytosol)
   Genes: STM14_RS22560 or STM14_RS16495 or (WP_000978690.1 or WP_001278579.1)

18. agmatinase, EC 3.5.3.11
   agmatinium(2+) + H2O => Putrescine + Urea  (cytosol)
   Genes: WP_000105550.1 or STM14_RS16450

19. Spermidine:putrescine 4-aminobutyltransferase
   Putrescine + Spermidine <=> trimethylenediaminium + Homospermidine  (cytosol)
   Genes: WP_000197217.1 or STM14_RS21565 or STM14_RS19185

20. Putrescine:putrescine 4-aminobutyltransferase (ammonia-forming)
   2 Putrescine <=> Homospermidine + Ammonium  (cytosol)
   Genes: STM14_RS19185 or WP_000197217.1 or STM14_RS21565

21. Putrescine Transaminase, EC 2.6.1.29
   2-Oxoglutarate + Putrescine => 4-Aminobutanal + L-glutamate  (cytosol)
   Genes: WP_000581214.1 or STM14_RS17165

22. Arginine racemase
   L-arginine <=> D-arginine  (cytosol)
   Genes: STM14_RS13155 or STM14_RS20970

23. Arginine succinyltransferase, EC 2.3.1.109
   L-arginine + Succinyl-CoA => CoA + H+ + N2-Succinyl-L-arginine  (cytosol)
   Genes: STM14_RS07380 or WP_001263889.1

24. Succinylarginine dihydrolase, EC 2.6.1.69
   2 H2O + 2 H+ + N2-Succinyl-L-arginine => CO2 + 2 Ammonium + N2-Succinyl-L-ornithine  (cytosol)
   Genes: (STM14_RS07390 or WP_000123952.1) or (STM14_RS23410 or WP_000410846.1)

25. Succinylornithine transaminase, EC 2.6.1.81
   2-Oxoglutarate + N2-Succinyl-L-ornithine => L-glutamate + N2-Succinyl-L-glutamate 5-semialdehyde  (cytosol)
   Genes: STM14_RS07375

26. Succinylglutamic semialdehyde dehydrogenase, EC 1.2.1.71
   H2O + NAD+ + N2-Succinyl-L-glutamate 5-semialdehyde => 2 H+ + NADH + N2-Succinyl-L-glutamate  (cytosol)
   Genes: STM14_RS07385

27. Succinylglutamate desuccinylase, EC 3.5.1.96
   H2O + N2-Succinyl-L-glutamate => L-glutamate + Succinate  (cytosol)
   Genes: (STM14_RS07395 or WP_000368454.1) or (STM14_RS07395 or WP_000368454.1)

28. Carbamate kinase, EC 2.7.2.2
   ATP + CO2 + Ammonium <=> ADP + Carbamoyl phosphate + 2 H+  (cytosol)
   Genes: STM14_RS23405 or WP_000428751.1 or STM14_RS03270 or WP_000855337.1

29. N-acetylornithine carbamoyltransferase, EC 2.1.3.9
   N(2)-acetyl-L-ornithine + Carbamoyl phosphate => N-Acetyl-L-citrulline + phosphate  (cytosol)
   Genes: STM14_RS16440 or STM14_RS13605 or WP_000593016.1 or WP_000098655.1 or WP_000087323.1

30. Creatinine iminohydrolase
   creatinine + H2O + H+ <=> N-Methylhydantoin + Ammonium  (cytosol)
   Genes: STM14_RS09455 or WP_001176284.1

31. Diamine oxidase
   1,5-Diaminopentane + H2O + O2 => 5-Aminopentanal + Hydrogen peroxide + Ammonium  (cytosol)
   Genes: WP_001094307.1

32. L-Erythro-4-Hydroxyglutamate:2-Oxoglutarate Aminotransferase, EC 2.6.1.1
   2-Oxoglutarate + erythro-4-hydroxy-L-glutamate(1-) => 4-hydroxy-2-oxoglutarate(2-) + L-glutamate  (cytosol)
   Genes: WP_000462653.1 or STM14_RS05440

33. 2-dehydro-3-deoxy-phosphogluconate aldolase, EC 4.1.2.14
   4-hydroxy-2-oxoglutarate(2-) <=> glyoxylate + Pyruvate  (cytosol)
   Genes: (STM14_RS10330 and (STM14_RS23310 or STM14_RS19900 or STM14_RS10330)) or (STM14_RS23310 or STM14_RS19900 or STM14_RS10330)

34. gamma-glutamyl-gamma aminobutyric acid dehydrogenase, EC 1.2.1.-
   gamma-glutamyl-gamma-butyraldehyde + H2O + NADP+ <=> gamma-glutamyl-gamma aminobutyric acid + 2 H+ + NADPH  (cytosol)
   Genes: STM14_RS18755 or WP_000799940.1 or WP_001289141.1

35. Gamma-glutamyl-gamma aminobutyric acid dehydrogenase, NAD, EC 1.2.1.-
   gamma-glutamyl-gamma-butyraldehyde + H2O + NAD+ <=> gamma-glutamyl-gamma aminobutyric acid + 2 H+ + NADH  (cytosol)
   Genes: STM14_RS18755 or WP_001289141.1 or WP_000799940.1

36. S-Adenosyl-L-methionine:[myelin-basic-protein]-arginine N-omega methyltransferase
   S-Adenosyl-L-methionine + [Myeline basic protein] L-arginine <=> S-Adenosyl-L-homocysteine + H+ + [Myeline basic protein] N(omega)-methyl-L-arginine  (cytosol)
   Genes: WP_000095958.1

37. N-Methylputrescine Hydrolase
   H2O + N-methylputrescinium(2+) + O2 => 4-Methylaminobutanal + Hydrogen peroxide + Ammonium  (cytosol)
   Genes: WP_001094307.1

38. methylthioadenosine nucleosidase, EC 3.2.2.16
   5-Methylthioadenosine + H2O => 5-Methylthio-D-ribose + Adenine  (cytosol)
   Genes: STM14_RS01620 and STM14_RS01620

39. L-ProlineNADP+ 5-oxidoreductase, EC 1.5.1.2
   NADP+ + L-proline <=> 1-Pyrroline-5-carboxylate + 2 H+ + NADPH  (cytosol)
   Genes: WP_000412197.1 or STM14_RS02545

40. L-ProlineNAD+ 5-Oxidoreductase, EC 1.5.1.2, 1.5.99.8
   NAD+ + L-proline => 1-Pyrroline-5-carboxylate + 2 H+ + NADH  (cytosol)
   Genes: STM14_RS02545 or WP_000412197.1

41. Proline Dehydrogenase, EC 1.5.-.-, 1.5.99.8
   FAD + L-proline => 1-Pyrroline-5-carboxylate + FADH2 + H+  (cytosol)
   Genes: STM14_RS06105

42. Proline dehydrogenase (trans-4-Hydroxy-L-proline), EC 1.5.99.8
   trans-4-hydroxy-L-proline + FAD <=> L-1-Pyrroline-3-hydroxy-5-carboxylate + FADH2 + H+  (cytosol)
   Genes: STM14_RS06105

43. Glutathionylspermidine amidase, EC 3.5.1.78
   Glutathionylspermidine + H2O => Reduced glutathione + Spermidine  (cytosol)
   Genes: STM14_RS16765

44. Glutathionylspermidine synthetase, EC 6.3.1.8
   ATP + Reduced glutathione + Spermidine => ADP + Glutathionylspermidine + H+ + phosphate  (cytosol)
   Genes: WP_000943932.1 or WP_000442833.1 or STM14_RS16765

45. Spermidine acetyltransferase, EC 2.3.1.57
   Acetyl-CoA + Spermidine => N(1)-acetylspermidinium(2+) + CoA + H+  (cytosol)
   Genes: WP_000199997.1 or STM14_RS08365

46. Spermidine acetyltransferase (N8), EC 2.3.1.57, 2.6.1.29
   Acetyl-CoA + Spermidine => CoA + H+ + N(8)-acetylspermidinium(2+)  (cytosol)
   Genes: WP_000199997.1 or STM14_RS08365

Genes: STM14_RS02700, WP_001180690.1, STM14_RS17730, STM14_RS21675, WP_001068659.1, STM14_RS16440, STM14_RS13605, WP_000593016.1, WP_000098655.1, WP_000087323.1, 588858.6.4499_7.peg, STM14_RS01410, WP_000105550.1, STM14_RS16450, STM14_RS04180, STM14_RS04175, STM14_RS03760, STM14_RS02150, STM14_RS00600, STM14_RS21615, STM14_RS13600, WP_000130175.1, WP_000410846.1, STM14_RS23410, STM14_RS22560, STM14_RS16495, WP_000978690.1, WP_001278579.1, STM14_RS13155, STM14_RS20970, STM14_RS07380, WP_001263889.1, STM14_RS23405, WP_000428751.1, STM14_RS03270, WP_000855337.1, STM14_RS09455, WP_001176284.1, WP_001094307.1, STM14_RS10330, STM14_RS23310, STM14_RS19900, WP_000462653.1, STM14_RS05440, STM14_RS02220, STM14_RS18755, WP_000799940.1, WP_001289141.1, 588858.6.475.peg, STM14_RS16765, WP_000943932.1, WP_000442833.1, WP_000095958.1, STM14_RS01620, 588858.6.4498.peg, WP_000412197.1, STM14_RS02545, STM14_RS06105, WP_000197217.1, STM14_RS21565, STM14_RS19185, WP_000581214.1, STM14_RS17165, STM14_RS07390, WP_000123952.1, STM14_RS07395, WP_000368454.1, STM14_RS07385, STM14_RS07375, WP_000199997.1, STM14_RS08365